# Cardiolipin Biosynthesis CL(11:0/18:2(9Z,11Z)/18:2(9Z,11Z)/i-20:0) (SMP0611051)

Organism: Rattus norvegicus
Category: Metabolite Pathway / Metabolic
Propagated by homology from SMP0185262

## Description
Cardiolipin (CL) is an important component of the inner mitochondrial membrane where it constitutes about 20% of the total lipid composition. It is essential for the optimal function of numerous enzymes that are involved in mitochondrial energy metabolism (Wikipedia). Cardiolipin biosynthesis occurs mainly in the mitochondria, but there also exists an alternative synthesis route for CDP-diacylglycerol that takes place in the endoplasmic reticulum. This second route may supplement this pathway. All membrane-localized enzymes are coloured dark green in the image. First, dihydroxyacetone phosphate (or glycerone phosphate) from glycolysis is used by the cytosolic enzyme glycerol-3-phosphate dehydrogenase [NAD(+)] to synthesize sn-glycerol 3-phosphate. Second, the mitochondrial outer membrane enzyme glycerol-3-phosphate acyltransferase esterifies an acyl-group to the sn-1 position of sn-glycerol 3-phosphate to form 1-acyl-sn-glycerol 3-phosphate (lysophosphatidic acid or LPA). Third, the enzyme 1-acyl-sn-glycerol-3-phosphate acyltransferase converts LPA into phosphatidic acid (PA or 1,2-diacyl-sn-glycerol 3-phosphate) by esterifying an acyl-group to the sn-2 position of the glycerol backbone. PA is then transferred to the inner mitochondrial membrane to continue cardiolipin synthesis. Fourth, magnesium-dependent phosphatidate cytidylyltransferase catalyzes the conversion of PA into CDP-diacylglycerol. Fifth, CDP-diacylglycerol--glycerol-3-phosphate 3-phosphatidyltransferase synthesizes phosphatidylglycerophosphate (PGP). Sixth, phosphatidylglycerophosphatase and protein-tyrosine phosphatase dephosphorylates PGP to form phosphatidylglycerol (PG). Last, cardiolipin synthase catalyzes the synthesis of cardiolipin by transferring a phosphatidyl group from a second CDP-diacylglycerol to PG. It requires a divalent metal cation cofactor.

## References
PMID 15057822, PMID 22673903, PMID 15489334, PMID 15632090